L-cysteine biosynthesis I in an organism or community that the file does not name
Subsystem of GCA_003479805.1 (dienerlab/2026_strain_course), a genome-scale metabolic model of an organism or community that the file does not name. It holds 6 reactions and 4 genes.

- Acetyl-CoA + L-Serine → CoA + O-Acetyl-L-serine in the cytosol. acetyl-CoA:L-serine O-acetyltransferase (EC 2.3.1.30), encoded by QUHV01000001_1_32. KEGG R00586; MetaNetX MNXR104275.
- O-Acetyl-L-serine + H2S → Acetate + L-Cysteine in the cytosol. O3-acetyl-L-serine:hydrogen-sulfide 2-amino-2-carboxyethyltransferase (EC 2.5.1.47), encoded by QUHV01000009_1_7. KEGG R00897; MetaNetX MNXR97007.
- O-Acetyl-L-serine + H2S2O3 ⇌ H+ + Acetate + S-sulfocysteine in the cytosol. O3-Acetyl-L-serine acetate-lyase (adding hydrogen sulfide) (EC 2.5.1.47), encoded by QUHV01000009_1_7. KEGG R03132; MetaNetX MNXR95415.
- O-Acetyl-L-serine + Selenide ⇌ H+ + Acetate + L-Selenocysteine in the cytosol. cysteine synthase (Selenide) (EC 2.5.1.47), encoded by QUHV01000009_1_7. KEGG R03601; MetaNetX MNXR95414.
- O-Acetyl-L-serine + Selenide → H+ + Acetate + Selenocysteine in the cytosol. O3-Acetyl-L-serine acetate-lyase (adding hydrogen sulfide) (EC 2.5.1.47), encoded by QUHV01000009_1_7. KEGG R03601; MetaNetX MNXR95414.
- O-Acetyl-L-serine + H2S2O3 + trdrd → H+ + Acetate + L-Cysteine + trdox + Sulfite in the cytosol. O3-acetyl-L-serine:thiosulfate 2-amino-2-carboxyethyltransferase (reducing, L-cysteine-forming) (EC 2.5.1.49), encoded by QUHV01000003_1_80 or QUHV01000009_1_7 or QUHV01000012_1_1. KEGG R04859; MetaNetX MNXR95636.

Genes: QUHV01000001_1_32, QUHV01000009_1_7, QUHV01000003_1_80, QUHV01000012_1_1